Organism: Mus musculus
Category: Metabolic
Propagated by homology from PW017579

Reactions among these elements
1. Dihydroxyacetone phosphate + NADH => Glycerol 3-phosphate + NAD; catalyst: Glycerol-3-phosphate dehydrogenase [NAD(+)], cytoplasmic (Gpd1)
2. Tetradecanoyl-CoA  + Glycerol 3-phosphate => Coenzyme A + LysoPA(14:0/0:0); catalyst: Glycerol-3-phosphate acyltransferase (Gpam), glycerol-3-phosphate acyltransferase
3. LysoPA(14:0/0:0) + Docosadienoyl-CoA => Coenzyme A + PA(14:0/22:2(13Z,16Z)); catalyst: 1-Acyl-sn-glycerol-3-phosphate acyltransferase (Agpat2)
4. PA(14:0/22:2(13Z,16Z)) + Water => DG(14:0/22:2(13Z,16Z)/0:0) + Phosphate; catalyst: Phosphatidate phosphatase (Lpin1)
5. DG(14:0/22:2(13Z,16Z)/0:0) + Eicosapentaenoyl-CoA => TG(14:0/22:2(13Z,16Z)/20:5(5Z,8Z,11Z,14Z,17Z)) + Coenzyme A; catalyst: Diacylglycerol O-acyltransferase

Proteins
Glycerol-3-phosphate dehydrogenase [NAD(+)], cytoplasmic (Gpd1, P13707)

Metabolites
Coenzyme A; DG(14:0/22:2(13Z,16Z)/0:0); Dihydroxyacetone phosphate; Docosadienoyl-CoA; Eicosapentaenoyl-CoA; Glycerol 3-phosphate; Hydrogen Ion; LysoPA(14:0/0:0); NAD; NADH; PA(14:0/22:2(13Z,16Z)); Phosphate; Tetradecanoyl-CoA ; TG(14:0/22:2(13Z,16Z)/20:5(5Z,8Z,11Z,14Z,17Z)); Water

Summary
A triglyceride (TG, triacylglycerol, TAG, or triacylglyceride) is an ester derived from glycerol and three fatty acids. Triglycerides are the main constituents of body fat in humans and other animals, as well as vegetable fat. They are also present in the blood to enable the bidirectional transference of adipose fat and blood glucose from the liver, and are a major component of human skin oils. (Wikipedia) De novo biosynthesis of triglycerides is also known as the phosphatidic acid pathway, and it is mainly associated with the liver and adipose tissue. All membrane-localized enzymes are coloured dark green in the image. First, dihydroxyacetone phosphate (or glycerone phosphate) from glycolysis is used by the cytosolic enzyme glycerol-3-phosphate dehydrogenase [NAD(+)] to synthesize sn-glycerol 3-phosphate. Second, the mitochondrial outer membrane enzyme glycerol-3-phosphate acyltransferase esterifies an acyl-group to the sn-1 position of sn-glycerol 3-phosphate to form 1-acyl-sn-glycerol 3-phosphate (lysophosphatidic acid or LPA). The next three steps are localized to the endoplasmic reticulum membrane. The enzyme 1-acyl-sn-glycerol-3-phosphate acyltransferase converts LPA into phosphatidic acid (1,2-diacyl-sn-glycerol 3-phosphate) by esterifying an acyl-group to the sn-2 position of the glycerol backbone. Next, magnesium-dependent phosphatidate phosphatase catalyzes the conversion of phosphatidic acid into diacylglycerol. Last, the enzyme diacylglycerol O-acyltransferase synthesizes triacylglycerol from diacylglycerol and a fatty acyl-CoA.

Pathway: De Novo Triacylglycerol Biosynthesis TG(14:0/22:2(13Z,16Z)/20:5(5Z,8Z,11Z,14Z,17Z)) (PW133772)